One subsystem of Lactobacillus curvatus strain FBA2 (Tjmoutinho/Lactobacillus), a genome-scale metabolic model of Latilactobacillus curvatus: 6 reactions and 1 gene.
The model file names no subsystems; reactions are grouped by the subsystem or pathway that their identifiers have in BiGG, VMH, KEGG or MetaCyc, so a group may be only a fragment of its pathway.

- 4-Coumaroyl-CoA + Pelargonin ⇌ CoA + Pelargonidin 3-O-beta-D-glucoside 5-O-(6-coumaroyl-beta-D-glucoside) in the cytosol. hydroxycinnamoyl-CoA:anthocyanidin 3,5-diglucoside 5-O-glucoside-6'''-O-hydroxycinnamoyltransferase (EC 2.3.1.153), encoded by 28038_._19_._peg_._1698.
- Caffeoyl-CoA + Cyanin ⇌ CoA + Cyanidin 3-glucoside 5-caffeoylglucoside in the cytosol. hydroxycinnamoyl-CoA:anthocyanidin 3,5-diglucoside 5-O-glucoside-6'''-O-hydroxycinnamoyltransferase (EC 2.3.1.153), encoded by 28038_._19_._peg_._1698.
- Caffeoyl-CoA + Delphin ⇌ CoA + Delphinidin 3-glucoside 5-caffoyl-glucoside in the cytosol. hydroxycinnamoyl-CoA:anthocyanidin 3,5-diglucoside 5-O-glucoside-6'''-O-hydroxycinnamoyltransferase (EC 2.3.1.153), encoded by 28038_._19_._peg_._1698.
- 4-Coumaroyl-CoA + Delphin ⇌ CoA + Delphinidin 3-O-beta-D-glucoside 5-O-(6-coumaroyl-beta-D-glucoside) in the cytosol. hydroxycinnamoyl-CoA:anthocyanidin 3,5-diglucoside 5-O-glucoside-6'''-O-hydroxycinnamoyltransferase (EC 2.3.1.153), encoded by 28038_._19_._peg_._1698.
- Caffeoyl-CoA + Pelargonin ⇌ CoA + Pelargonidin 3-glucoside 5-caffeoylglucoside in the cytosol. hydroxycinnamoyl-CoA:anthocyanidin 3,5-diglucoside 5-O-glucoside-6'''-O-hydroxycinnamoyltransferase (EC 2.3.1.153), encoded by 28038_._19_._peg_._1698.
- 4-Coumaroyl-CoA + Cyanin ⇌ CoA + Cyanidin 3-O-beta-D-glucoside 5-O-(6-coumaroyl-beta-D-glucoside) in the cytosol. hydroxycinnamoyl-CoA:anthocyanidin 3,5-diglucoside 5-O-glucoside-6'''-O-hydroxycinnamoyltransferase (EC 2.3.1.153), encoded by 28038_._19_._peg_._1698.

Subsystem: Anthocyanin biosynthesis